Organism: Mus musculus
Category: Metabolic
Propagated by homology from PW017101

## Summary
A triglyceride (TG, triacylglycerol, TAG, or triacylglyceride) is an ester derived from glycerol and three fatty acids. Triglycerides are the main constituents of body fat in humans and other animals, as well as vegetable fat. They are also present in the blood to enable the bidirectional transference of adipose fat and blood glucose from the liver, and are a major component of human skin oils (Wikipedia). De novo biosynthesis of triglycerides is also known as the phosphatidic acid pathway, and it is mainly associated with the liver and adipose tissue. All membrane-localized enzymes are coloured dark green in the image. First, dihydroxyacetone phosphate (or glycerone phosphate) from glycolysis is used by the cytosolic enzyme glycerol-3-phosphate dehydrogenase [NAD(+)] to synthesize sn-glycerol 3-phosphate. Second, the mitochondrial outer membrane enzyme glycerol-3-phosphate acyltransferase esterifies an acyl-group to the sn-1 position of sn-glycerol 3-phosphate to form 1-acyl-sn-glycerol 3-phosphate (lysophosphatidic acid or LPA). The next three steps are localized to the endoplasmic reticulum membrane. The enzyme 1-acyl-sn-glycerol-3-phosphate acyltransferase converts LPA into phosphatidic acid (1,2-diacyl-sn-glycerol 3-phosphate) by esterifying an acyl-group to the sn-2 position of the glycerol backbone. Next, magnesium-dependent phosphatidate phosphatase catalyzes the conversion of phosphatidic acid into diacylglycerol. Last, the enzyme diacylglycerol O-acyltransferase synthesizes triacylglycerol from diacylglycerol and a fatty acyl-CoA.

## Reactions
1. NADH + Dihydroxyacetone phosphate + Hydrogen Ion => NAD + Glycerol 3-phosphate; catalysed by Glycerol-3-phosphate dehydrogenase [NAD(+)], cytoplasmic (Gpd1)
2. Tetradecanoyl-CoA + Glycerol 3-phosphate => Coenzyme A + LPA(14:0/0:0); catalysed by Glycerol-3-phosphate acyltransferase 1, mitochondrial (Gpam)
3. Transport: LPA(14:0/0:0) [Mitochondrial Outer Membrane] => LPA(14:0/0:0) [Endoplasmic Reticulum Membrane]
4. Pentadecanoyl-CoA + LPA(14:0/0:0) => Coenzyme A + PA(14:0/15:0); catalysed by 1-acyl-sn-glycerol-3-phosphate acyltransferase beta (Agpat2)
5. Water + PA(14:0/15:0) => DG(14:0/15:0/0:0) + Phosphate; catalysed by Phosphatidate phosphatase LPIN1 (Lpin1)
6. DG(14:0/15:0/0:0) + Docosanoyl-CoA => Coenzyme A + TG(14:0/15:0/22:0); catalysed by Diacylglycerol O-acyltransferase 1 (Dgat1)

## Linked pathways
Glycolysis via Dihydroxyacetone phosphate

## Proteins
Diacylglycerol O-acyltransferase 1 (Dgat1, Q9Z2A7); Glycerol-3-phosphate acyltransferase 1, mitochondrial (Gpam, Q61586); Phosphatidate phosphatase LPIN1 (Lpin1, Q91ZP3); 1-acyl-sn-glycerol-3-phosphate acyltransferase beta (Agpat2, Q8K3K7); Glycerol-3-phosphate dehydrogenase [NAD(+)], cytoplasmic (Gpd1, P13707)

## Metabolites
Coenzyme A; DG(14:0/15:0/0:0); Dihydroxyacetone phosphate; Docosanoyl-CoA; Glycerol 3-phosphate; Hydrogen Ion; LPA(14:0/0:0); NAD; NADH; PA(14:0/15:0); Pentadecanoyl-CoA; Phosphate; TG(14:0/15:0/22:0); Tetradecanoyl-CoA; Water

## References
PMID 8944226

Pathway: De Novo Triacylglycerol Biosynthesis TG(14:0/15:0/22:0) (SMP0063975, PW064985)